A KEGG organism pathway
Organism: Vibrio coralliilyticus OCN014 (Prokaryotes > Bacteria > other Gammaproteobacteria > Vibrio)
Genes are placed on KEGG's reference pathway by orthology. The organism may not use every step.
Only part of this genome's gene assignments is listed here.

## Reactions
* Links L-Aspartate 4-semialdehyde and L-2,4-Diaminobutanoate. L-Glutamate + L-Aspartate 4-semialdehyde <=> 2-Oxoglutarate + L-2,4-Diaminobutanoate (R06977, EC 2.6.1.76). Catalysed by diaminobutyrate-2-oxoglutarate transaminase: JV59_25035, JV59_30250.

Name of this pathway: Biosynthesis of various siderophores - Vibrio coralliilyticus OCN014
KEGG pathway vct00975
Class: Metabolism > Biosynthesis of other secondary metabolites
